Lipoic acid metabolism - Sphingopyxis sp. QXT-31
KEGG pathway sphq00785
Organism: Sphingopyxis sp. QXT-31 (Prokaryotes > Bacteria > Alphaproteobacteria > Sphingopyxis)
Derived from the reference map by orthology, which does not show that the pathway is active here.
Class: Metabolism > Metabolism of cofactors and vitamins

## Pyruvate oxidation, pyruvate => acetyl-CoA (module M00307, complete in this genome)
1. Pyruvate + Thiamin diphosphate => 2-(alpha-Hydroxyethyl)thiamine diphosphate. Pyruvate + Thiamin diphosphate <=> 2-(alpha-Hydroxyethyl)thiamine diphosphate + CO2 (R00014, EC 1.2.4.1). Catalysed by pyruvate dehydrogenase E1 component subunit alpha: BWQ93_04100; pyruvate dehydrogenase E1 component subunit beta: BWQ93_04105.
2. 2-(alpha-Hydroxyethyl)thiamine diphosphate + Enzyme N6-(lipoyl)lysine <=> [Dihydrolipoyllysine-residue acetyltransferase] S-acetyldihydrolipoyllysine + Thiamin diphosphate (R03270, EC 1.2.4.1). Catalysed by pyruvate dehydrogenase E1 component subunit alpha: BWQ93_04100; pyruvate dehydrogenase E1 component subunit beta: BWQ93_04105.
3. [Dihydrolipoyllysine-residue acetyltransferase] S-acetyldihydrolipoyllysine => Acetyl-CoA + Enzyme N6-(dihydrolipoyl)lysine. Acetyl-CoA + Enzyme N6-(dihydrolipoyl)lysine <=> CoA + [Dihydrolipoyllysine-residue acetyltransferase] S-acetyldihydrolipoyllysine (R02569, EC 2.3.1.12). Catalysed by pyruvate dehydrogenase E2 component (dihydrolipoyllysine-residue acetyltransferase): BWQ93_07255.
  Alternative to steps 1-3: Pyruvate => Acetyl-CoA. Pyruvate + CoA + NAD+ <=> Acetyl-CoA + CO2 + NADH + H+ (R00209, EC 1.2.1.104). Catalysed by pyruvate dehydrogenase E1 component subunit alpha: BWQ93_04100; pyruvate dehydrogenase E1 component subunit beta: BWQ93_04105; dihydrolipoyl dehydrogenase: BWQ93_07245, BWQ93_11230; pyruvate dehydrogenase E2 component (dihydrolipoyllysine-residue acetyltransferase): BWQ93_07255.
4. Enzyme N6-(dihydrolipoyl)lysine <=> Enzyme N6-(lipoyl)lysine. Enzyme N6-(dihydrolipoyl)lysine + NAD+ <=> Enzyme N6-(lipoyl)lysine + NADH + H+ (R07618, EC 1.8.1.4). Catalysed by dihydrolipoyl dehydrogenase: BWQ93_07245, BWQ93_11230.

## Glycine cleavage system (module M00621, complete in this genome)
1. Glycine + Lipoylprotein <=> [Protein]-S8-aminomethyldihydrolipoyllysine + CO2 (R03425, EC 1.4.4.2). Catalysed by glycine cleavage system P protein (glycine dehydrogenase) subunit 1: BWQ93_00585; glycine cleavage system P protein (glycine dehydrogenase) subunit 2: BWQ93_00590.
2. [Protein]-S8-aminomethyldihydrolipoyllysine + Tetrahydrofolate <=> Dihydrolipoylprotein + 5,10-Methylenetetrahydrofolate + Ammonia (R04125, EC 2.1.2.10). Catalysed by glycine cleavage system T protein (aminomethyltransferase): BWQ93_00575.
3. Dihydrolipoylprotein <=> Lipoylprotein. Dihydrolipoylprotein + NAD+ <=> Lipoylprotein + NADH + H+ (R03815, EC 1.8.1.4). Catalysed by dihydrolipoyl dehydrogenase: BWQ93_07245, BWQ93_11230.
4. From the substrate of step 2: Glycine + Tetrahydrofolate => Ammonia + 5,10-Methylenetetrahydrofolate. Glycine + Tetrahydrofolate + NAD+ <=> 5,10-Methylenetetrahydrofolate + Ammonia + CO2 + NADH + H+ (R01221, EC 1.4.1.27). Catalysed by glycine cleavage system P protein (glycine dehydrogenase) subunit 1: BWQ93_00585; glycine cleavage system P protein (glycine dehydrogenase) subunit 2: BWQ93_00590; dihydrolipoyl dehydrogenase: BWQ93_07245, BWQ93_11230; glycine cleavage system T protein (aminomethyltransferase): BWQ93_00575; glycine cleavage system H protein: BWQ93_00580.

## Lipoic acid biosynthesis, plants and bacteria, octanoyl-ACP => dihydrolipoyl-E2/H (module M00881, complete in this genome)
1. Octanoyl-[acp] => [Lipoyl-carrier protein E2]-N6-octanoyl-L-lysine. Reaction R12427. No gene is listed for this step.
2. [Lipoyl-carrier protein E2]-N6-octanoyl-L-lysine => Enzyme N6-(dihydrolipoyl)lysine. [Lipoyl-carrier protein E2]-N6-octanoyl-L-lysine + [Fe-S] cluster scaffold protein carrying a [4Fe-4S]2+ cluster + 2 S-Adenosyl-L-methionine + 2 Reduced [2Fe-2S] ferredoxin + 8 H+ <=> Enzyme N6-(dihydrolipoyl)lysine + [Fe-S] cluster scaffold protein + 2 Hydrogen sulfide + 4 Fe2+ + 2 L-Methionine + 2 5'-Deoxyadenosine + 2 Oxidized [2Fe-2S] ferredoxin (R12423, EC 2.8.1.8). Catalysed by lipoyl synthase: BWQ93_05325.
3. From the substrate of step 1: Octanoyl-[acp] => [Glycine cleavage system H]-N6-octanoyl-L-lysine. Reaction R12428. No gene is listed for this step.
4. [Glycine cleavage system H]-N6-octanoyl-L-lysine => Dihydrolipoylprotein. [Glycine cleavage system H]-N6-octanoyl-L-lysine + [Fe-S] cluster scaffold protein carrying a [4Fe-4S]2+ cluster + 2 S-Adenosyl-L-methionine + 2 Reduced [2Fe-2S] ferredoxin + 8 H+ <=> Dihydrolipoylprotein + [Fe-S] cluster scaffold protein + 2 Hydrogen sulfide + 4 Fe2+ + 2 L-Methionine + 2 5'-Deoxyadenosine + 2 Oxidized [2Fe-2S] ferredoxin (R12424, EC 2.8.1.8). Catalysed by lipoyl synthase: BWQ93_05325.

## Further reactions
  Links Enzyme N6-(dihydrolipoyl)lysine + 2-Methylpropanoyl-CoA and [Dihydrolipoyllysine-residue (2-methylpropanoyl)transferase] S-(2-methylpropanoyl)dihydrolipoyllysine. 2-Methylpropanoyl-CoA + Enzyme N6-(dihydrolipoyl)lysine <=> CoA + [Dihydrolipoyllysine-residue (2-methylpropanoyl)transferase] S-(2-methylpropanoyl)dihydrolipoyllysine (R02662, EC 2.3.1.168). Catalysed by 2-oxoisovalerate dehydrogenase E2 component (dihydrolipoyl transacylase): BWQ93_04895.
  Links Enzyme N6-(dihydrolipoyl)lysine + (S)-2-Methylbutanoyl-CoA and [Dihydrolipoyllysine-residue (2-methylpropanoyl)transferase] S-(2-methylbutanoyl)dihydrolipoyllysine. (S)-2-Methylbutanoyl-CoA + Enzyme N6-(dihydrolipoyl)lysine <=> CoA + [Dihydrolipoyllysine-residue (2-methylpropanoyl)transferase] S-(2-methylbutanoyl)dihydrolipoyllysine (R03174, EC 2.3.1.168). Catalysed by 2-oxoisovalerate dehydrogenase E2 component (dihydrolipoyl transacylase): BWQ93_04895.
  Links Enzyme N6-(dihydrolipoyl)lysine + 3-Methylbutanoyl-CoA and [Dihydrolipoyllysine-residue (2-methylpropanoyl)transferase] S-(3-methylbutanoyl)dihydrolipoyllysine. 3-Methylbutanoyl-CoA + Enzyme N6-(dihydrolipoyl)lysine <=> CoA + [Dihydrolipoyllysine-residue (2-methylpropanoyl)transferase] S-(3-methylbutanoyl)dihydrolipoyllysine (R04097, EC 2.3.1.168). Catalysed by 2-oxoisovalerate dehydrogenase E2 component (dihydrolipoyl transacylase): BWQ93_04895.
  2-Oxoglutarate + Thiamin diphosphate => 3-Carboxy-1-hydroxypropyl-ThPP. 2-Oxoglutarate + Thiamin diphosphate <=> 3-Carboxy-1-hydroxypropyl-ThPP + CO2 (R00621, EC 1.2.4.2). Catalysed by 2-oxoglutarate dehydrogenase E1 component: BWQ93_11245.
  3-Carboxy-1-hydroxypropyl-ThPP + Enzyme N6-(lipoyl)lysine <=> [Dihydrolipoyllysine-residue succinyltransferase] S-succinyldihydrolipoyllysine + Thiamin diphosphate (R03316, EC 1.2.4.2). Catalysed by 2-oxoglutarate dehydrogenase E1 component: BWQ93_11245.
  Links Thiamin diphosphate + 3-Methyl-2-oxobutanoic acid and 2-Methyl-1-hydroxypropyl-ThPP. 3-Methyl-2-oxobutanoic acid + Thiamin diphosphate <=> 2-Methyl-1-hydroxypropyl-ThPP + CO2 (R07599, EC 1.2.4.4). Catalysed by 2-oxoisovalerate dehydrogenase E1 component subunit alpha: BWQ93_04885; 2-oxoisovalerate dehydrogenase E1 component subunit beta: BWQ93_04890; 2-oxoisovalerate dehydrogenase E1 component: BWQ93_16695.
  Links 2-Methyl-1-hydroxypropyl-ThPP + Enzyme N6-(lipoyl)lysine and Thiamin diphosphate + [Dihydrolipoyllysine-residue (2-methylpropanoyl)transferase] S-(2-methylpropanoyl)dihydrolipoyllysine. 2-Methyl-1-hydroxypropyl-ThPP + Enzyme N6-(lipoyl)lysine <=> [Dihydrolipoyllysine-residue (2-methylpropanoyl)transferase] S-(2-methylpropanoyl)dihydrolipoyllysine + Thiamin diphosphate (R07600, EC 1.2.4.4). Catalysed by 2-oxoisovalerate dehydrogenase E1 component subunit alpha: BWQ93_04885; 2-oxoisovalerate dehydrogenase E1 component subunit beta: BWQ93_04890; 2-oxoisovalerate dehydrogenase E1 component: BWQ93_16695.
  Links Thiamin diphosphate + 4-Methyl-2-oxopentanoate and 3-Methyl-1-hydroxybutyl-ThPP. 4-Methyl-2-oxopentanoate + Thiamin diphosphate <=> 3-Methyl-1-hydroxybutyl-ThPP + CO2 (R07601, EC 1.2.4.4). Catalysed by 2-oxoisovalerate dehydrogenase E1 component subunit alpha: BWQ93_04885; 2-oxoisovalerate dehydrogenase E1 component subunit beta: BWQ93_04890; 2-oxoisovalerate dehydrogenase E1 component: BWQ93_16695.
  Links 3-Methyl-1-hydroxybutyl-ThPP + Enzyme N6-(lipoyl)lysine and Thiamin diphosphate + [Dihydrolipoyllysine-residue (2-methylpropanoyl)transferase] S-(3-methylbutanoyl)dihydrolipoyllysine. 3-Methyl-1-hydroxybutyl-ThPP + Enzyme N6-(lipoyl)lysine <=> [Dihydrolipoyllysine-residue (2-methylpropanoyl)transferase] S-(3-methylbutanoyl)dihydrolipoyllysine + Thiamin diphosphate (R07602, EC 1.2.4.4). Catalysed by 2-oxoisovalerate dehydrogenase E1 component subunit alpha: BWQ93_04885; 2-oxoisovalerate dehydrogenase E1 component subunit beta: BWQ93_04890; 2-oxoisovalerate dehydrogenase E1 component: BWQ93_16695.
  Links Thiamin diphosphate + (S)-3-Methyl-2-oxopentanoic acid and 2-Methyl-1-hydroxybutyl-ThPP. (S)-3-Methyl-2-oxopentanoic acid + Thiamin diphosphate <=> 2-Methyl-1-hydroxybutyl-ThPP + CO2 (R07603, EC 1.2.4.4). Catalysed by 2-oxoisovalerate dehydrogenase E1 component subunit alpha: BWQ93_04885; 2-oxoisovalerate dehydrogenase E1 component subunit beta: BWQ93_04890; 2-oxoisovalerate dehydrogenase E1 component: BWQ93_16695.
  Links 2-Methyl-1-hydroxybutyl-ThPP + Enzyme N6-(lipoyl)lysine and Thiamin diphosphate + [Dihydrolipoyllysine-residue (2-methylpropanoyl)transferase] S-(2-methylbutanoyl)dihydrolipoyllysine. 2-Methyl-1-hydroxybutyl-ThPP + Enzyme N6-(lipoyl)lysine <=> [Dihydrolipoyllysine-residue (2-methylpropanoyl)transferase] S-(2-methylbutanoyl)dihydrolipoyllysine + Thiamin diphosphate (R07604, EC 1.2.4.4). Catalysed by 2-oxoisovalerate dehydrogenase E1 component subunit alpha: BWQ93_04885; 2-oxoisovalerate dehydrogenase E1 component subunit beta: BWQ93_04890; 2-oxoisovalerate dehydrogenase E1 component: BWQ93_16695.
  [Dihydrolipoyllysine-residue succinyltransferase] S-glutaryldihydrolipoyllysine => Enzyme N6-(dihydrolipoyl)lysine + Glutaryl-CoA. Glutaryl-CoA + Enzyme N6-(dihydrolipoyl)lysine <=> CoA + [Dihydrolipoyllysine-residue succinyltransferase] S-glutaryldihydrolipoyllysine (R02571, EC 2.3.1.61). Catalysed by 2-oxoglutarate dehydrogenase E2 component (dihydrolipoamide succinyltransferase): BWQ93_11240.
  [Dihydrolipoyllysine-residue succinyltransferase] S-succinyldihydrolipoyllysine => Succinyl-CoA + Enzyme N6-(dihydrolipoyl)lysine. Succinyl-CoA + Enzyme N6-(dihydrolipoyl)lysine <=> CoA + [Dihydrolipoyllysine-residue succinyltransferase] S-succinyldihydrolipoyllysine (R02570, EC 2.3.1.61). Catalysed by 2-oxoglutarate dehydrogenase E2 component (dihydrolipoamide succinyltransferase): BWQ93_11240.

## Other genes on the map
  BWQ93_04715: lipoate-protein ligase

## Modules complete in this genome
  Glycine cleavage system (M00621)
  Pyruvate oxidation, pyruvate => acetyl-CoA (M00307)
  Lipoic acid biosynthesis, plants and bacteria, octanoyl-ACP => dihydrolipoyl-E2/H (M00881)
